Path2Models BMID000000142537: Ether lipid metabolism
Organism: Escherichia coli (strain 'clone D i2')
4 reactions and 1 gene.
The model assigns no subsystems; reactions are grouped by the KEGG pathway of their KEGG reaction, so a group may be only a fragment of its pathway. Arrows are two-way because the pipeline did not curate directions.

- 1-alkyl-sn-glycero-3-phosphocholine + fatty acid anion <=> 2-acyl-1-alkyl-sn-glycero-3-phosphocholine + H2O in the intracellular. Plasmanylcholine 2-acylhydrolase (EC 3.1.1.4), encoded by i02_4336. KEGG R07387.
- 1-alkyl-sn-glycero-3-phosphocholine + acyl-CoA <=> CoA + 2-acyl-1-alkyl-sn-glycero-3-phosphocholine in the intracellular. Acyl-CoA:1-alkyl-sn-glycero-3-phosphocholine O-acyltransferase (EC 2.3.1.23, 2.3.1.63), encoded by i02_4336. KEGG R03438.
- 1-(alk-1-enyl)-sn-glycero-3-phosphoethanolamine + fatty acid anion <=> 1-(alk-1-enyl)-2-acyl-sn-glycero-3-phosphoethanolamine + H2O in the intracellular. Plasmenylethanolamine 2-acylhydrolase (EC 3.1.1.4), encoded by i02_4336. KEGG R07379.
- CoA + 1-(alk-1-enyl)-2-acyl-sn-glycero-3-phosphoethanolamine <=> acyl-CoA + 1-(alk-1-enyl)-sn-glycero-3-phosphoethanolamine in the intracellular. Acyl-CoA:1-alkenylglycerophosphoethanolamine O-acyltransferase (EC 2.3.1.121), encoded by i02_4336. KEGG R04413.